De Novo Triacylglycerol Biosynthesis TG(22:0/18:2(9Z,12Z)/18:1(11Z)) (PW171324)

Organism: Rattus norvegicus
Category: Metabolic
Propagated by homology from PW020687

Summary:
A triglyceride (TG, triacylglycerol, TAG, or triacylglyceride) is an ester derived from glycerol and three fatty acids. Triglycerides are the main constituents of body fat in humans and other animals, as well as vegetable fat. They are also present in the blood to enable the bidirectional transference of adipose fat and blood glucose from the liver, and are a major component of human skin oils. (Wikipedia) De novo biosynthesis of triglycerides is also known as the phosphatidic acid pathway, and it is mainly associated with the liver and adipose tissue. All membrane-localized enzymes are coloured dark green in the image. First, dihydroxyacetone phosphate (or glycerone phosphate) from glycolysis is used by the cytosolic enzyme glycerol-3-phosphate dehydrogenase [NAD(+)] to synthesize sn-glycerol 3-phosphate. Second, the mitochondrial outer membrane enzyme glycerol-3-phosphate acyltransferase esterifies an acyl-group to the sn-1 position of sn-glycerol 3-phosphate to form 1-acyl-sn-glycerol 3-phosphate (lysophosphatidic acid or LPA). The next three steps are localized to the endoplasmic reticulum membrane. The enzyme 1-acyl-sn-glycerol-3-phosphate acyltransferase converts LPA into phosphatidic acid (1,2-diacyl-sn-glycerol 3-phosphate) by esterifying an acyl-group to the sn-2 position of the glycerol backbone. Next, magnesium-dependent phosphatidate phosphatase catalyzes the conversion of phosphatidic acid into diacylglycerol. Last, the enzyme diacylglycerol O-acyltransferase synthesizes triacylglycerol from diacylglycerol and a fatty acyl-CoA.

Proteins:
Glycerol-3-phosphate dehydrogenase [NAD(+)], cytoplasmic (Gpd1, Q5I0F4)

Metabolites:
cis-Vaccenoyl-CoA; Coenzyme A; DG(22:0/18:2(9Z,12Z)/0:0); Dihydroxyacetone phosphate; Docosanoyl-CoA; Glycerol 3-phosphate; Hydrogen Ion; Linoleoyl-CoA; LysoPA(22:0/0:0); NAD; NADH; PA(22:0/18:2(9Z,12Z)); Phosphate; TG(22:0/18:2(9Z,12Z)/18:1(11Z)); Water

Reactions among these elements:
1. Dihydroxyacetone phosphate + NADH => Glycerol 3-phosphate + NAD; catalyst: Glycerol-3-phosphate dehydrogenase [NAD(+)], cytoplasmic
2. Docosanoyl-CoA + Glycerol 3-phosphate => Coenzyme A + LysoPA(22:0/0:0); catalyst: Glycerol-3-phosphate acyltransferase (Gpat2)
3. LysoPA(22:0/0:0) + Linoleoyl-CoA => Coenzyme A + PA(22:0/18:2(9Z,12Z)); catalyst: 1-Acyl-sn-glycerol-3-phosphate acyltransferase
4. PA(22:0/18:2(9Z,12Z)) + Water => DG(22:0/18:2(9Z,12Z)/0:0) + Phosphate; catalyst: Phosphatidate phosphatase
5. DG(22:0/18:2(9Z,12Z)/0:0) + cis-Vaccenoyl-CoA => TG(22:0/18:2(9Z,12Z)/18:1(11Z)) + Coenzyme A; catalyst: Diacylglycerol O-acyltransferase